AGORA2 Clostridium perfringens F262: Lysine metabolism
Organism: Clostridium perfringens F262
12 reactions and 16 genes.

1. Lysine biosynthesis AAA pathway 2/AcetylCoA to Lysine (ACCOALYS2)
   N2-Acetyl-L-aminoadipyl-delta-phosphate + NADPH → N2-Acetyl-L-aminoadipate semialdehyde + NADP+ + phosphate  (cytosol)
   Genes: WP_003481927.1 or HA1_RS10940

2. N2-(D-1-carboxylethyl)-L-lysine:NADP+ oxidoreductase (L-lysine-forming) (CELYSOR)
   H2O + Lysopine + NADP+ ⇌ H+ + L-lysine + NADPH + Pyruvate  (cytosol)
   Genes: WP_003479402.1 or HA1_RS14955

3. lysine decarboxylase (LYSDC), EC 4.1.1.18
   H+ + L-lysine → 1,5-Diaminopentane + CO2  (cytosol)
   Genes: HA1_RS02695 or WP_003480261.1

4. 4-hydroxy-tetrahydrodipicolinate synthase (4HTHDS)
   L-Aspartate 4-semialdehyde + Pyruvate ⇌ 4-hydroxy-tetrahydrodipicolinate + H2O + H+  (cytosol)
   Genes: 883064.3.2223.peg

5. 4-hydroxy-tetrahydrodipicolinate reductase (4HTHDR)
   4-hydroxy-tetrahydrodipicolinate + H+ + NADH ⇌ H2O + NAD+ + 2,3,4,5-Tetrahydrodipicolinate  (cytosol)
   Genes: 883064.3.2224.peg

6. L,L-diaminopimelate aminotransferase (irreversible) (26DAPLLATi)
   L-glutamate + H2O + H+ + 2,3,4,5-Tetrahydrodipicolinate → LL-2,6-Diaminoheptanedioate + 2-Oxoglutarate  (cytosol)
   Genes: 883064.3.2227.peg

7. diaminopimelate epimerase (DAPE), EC 5.1.1.7
   LL-2,6-Diaminoheptanedioate ⇌ meso-2,6-Diaminoheptanedioate  (cytosol)
   Genes: dapF or HA1_RS10645

8. diaminopimelate decarboxylase (DAPDC), EC 4.1.1.20
   meso-2,6-Diaminoheptanedioate + H+ → CO2 + L-lysine  (cytosol)
   Genes: 883064.3.1440_21.peg

9. Acetyl-L,L-diaminopimelate aminotransferase (ACEDIPIT), EC 2.6.1.-
   2-Oxoglutarate + N6-Acetyl-LL-2,6-diaminoheptanedioate ⇌ N Acetyl L 2 amino 6 oxopimelate + L-glutamate  (cytosol)
   Genes: 883064.3.1485.peg

10. D-2,6-Diaminohexanoic acid 5,6-aminomutase (DAHAM)
   D-lysine ⇌ 2,5-Diaminohexanoate  (cytosol)
   Genes: WP_003481561.1

11. N-acetyl-L,L-diaminopimelate deacetylase irreversible (DAPDAi)
   H2O + N6-Acetyl-LL-2,6-diaminoheptanedioate → LL-2,6-Diaminoheptanedioate + Acetate  (cytosol)
   Genes: 883064.3.2167_17.peg

12. rxn01421 (r0396)
   2-oxoadipate(2-) + NAD+ + Ammonium ⇌ 2-aminomuconate(2-) + H2O + H+ + NADH  (cytosol)
   Genes: WP_003481758.1

Genes: 883064.3.2227.peg, 883064.3.2224.peg, 883064.3.2223.peg, WP_003481927.1, HA1_RS10940, 883064.3.1485.peg, WP_003479402.1, HA1_RS14955, WP_003481561.1, 883064.3.2167_17.peg, 883064.3.1440_21.peg, dapF, HA1_RS10645, HA1_RS02695, WP_003480261.1, WP_003481758.1